iCN718 strain model 470.2672: Aminosugars metabolism
Organism: Acinetobacter baumannii strain 470.2672
10 reactions and 8 genes.

- D-Fructose 6-phosphate + L-Glutamine => D-Glucosamine 6-phosphate + L-Glutamate in the cytosol. Glutamine-fructose-6-phosphate transaminase (EC 2.6.1.16), encoded by ABAYE0089.
- D-Glucosamine 1-phosphate <=> D-Glucosamine 6-phosphate in the cytosol. Phosphoglucosamine mutase (EC 5.4.2.10), encoded by ABAYE0167.
- Acetyl-CoA + D-Glucosamine 1-phosphate => N-Acetyl-D-glucosamine 1-phosphate + Coenzyme A + H+ in the cytosol. Glucosamine-1-phosphate N-acetyltransferase (EC 2.3.1.157, 2.3.1.4), encoded by ABAYE0090.
- N-Acetyl-D-glucosamine 1-phosphate + H+ + UTP C9H11N2O15P3 <=> Diphosphate + UDP-N-acetyl-D-glucosamine in the cytosol. UDP-N-acetylglucosamine diphosphorylase (EC 2.7.7.23), encoded by ABAYE0090.
- H2O + UDP-N-acetyl-D-glucosamine <=> N-Acetyl-D-mannosamine + H+ + UDP C9H11N2O12P2 in the cytosol. UDP-N-acetyl-D-glucosamine 2-epimerase (Hydrolysis) (EC 3.2.1.183, 5.1.3.14, 5.1.3.7), encoded by ABAYE0969.
- UDP-N-acetyl-D-glucosamine <=> UDP-N-acetyl-D-mannosamine in the cytosol. UDP-N-acetylglucosamine 2-epimerase (EC 5.1.3.14), encoded by ABAYE0969.
- H2O + 2 Nicotinamide adenine dinucleotide + UDP-N-acetyl-D-mannosamine => 3 H+ + 2 Nicotinamide adenine dinucleotide - reduced + UDP-N-acetyl-D-mannosaminouronate in the cytosol. UDP-N-acetyl-D-mannosamine oxidoreductase (EC 1.1.1.336), encoded by ABAYE3815.
- Phosphoenolpyruvate + UDP-N-acetyl-D-glucosamine => Phosphate + UDP-N-acetyl-3-O-(1-carboxyvinyl)-D-glucosamine in the cytosol. UDP-N-acetylglucosamine 1-carboxyvinyltransferase (EC 2.5.1.7), encoded by ABAYE3133.
- H+ + Nicotinamide adenine dinucleotide phosphate - reduced + UDP-N-acetyl-3-O-(1-carboxyvinyl)-D-glucosamine => Nicotinamide adenine dinucleotide phosphate + UDP-N-acetylmuramate in the cytosol. UDP-N-acetylenolpyruvoylglucosamine reductase (EC 1.3.1.98), encoded by ABAYE1526.
- N,N'-diacetylchitobiose + H2O => 2 N-Acetyl-D-glucosamine in the cytosol. Beta-N-acetylhexosaminidase, cytosol (EC 3.2.1.52), encoded by ABAYE3272.